One subsystem of Bacillus_megaterium_DSM319_SEED_model (yw595/SEED), a genome-scale metabolic model of Priestia megaterium: 64 reactions and 58 genes.
The model file names no subsystems; reactions are grouped by the subsystem or pathway that their identifiers have in BiGG, VMH, KEGG or MetaCyc, so a group may be only a fragment of its pathway.

- H2O + Adenosine <-> D-Ribose + Adenine in the cytosol. Adenosine ribohydrolase (EC 3.2.2.1), encoded by (peg.473) or (peg.1526).
- H2O + Inosine <-> D-Ribose + HYXN in the cytosol. Inosine ribohydrolase (EC 3.2.2.1), encoded by (peg.473) or (peg.1526).
- H2O + Guanosine <-> D-Ribose + Guanine in the cytosol. Guanosine ribohydrolase (EC 3.2.2.1), encoded by (peg.473) or (peg.1526).
- H2O + Xanthosine <-> D-Ribose + XAN in the cytosol. Xanthosine ribohydrolase (EC 3.2.2.1), encoded by (peg.473) or (peg.1526).
- H2O + NAD + HYXN <-> NADH + H+ + XAN in the cytosol. Xanthine:NAD+ oxidoreductase (EC 1.17.1.4), encoded by peg.2518 and peg.2519 and peg.2520.
- Phosphate + H+ + Xanthosine <-> XAN + Ribose 1-phosphate in the cytosol. Xanthosine:orthophosphate ribosyltransferase (EC 2.4.2.-, 2.4.2.1), encoded by (peg.4378) or (peg.4003) or (peg.2538).
- H2O + NAD + XAN <-> NADH + H+ + Urate in the cytosol. xanthine:NAD+ oxidoreductase (EC 1.17.1.4), encoded by peg.2518 and peg.2519 and peg.2520.
- PRPP + XAN -> PPi + XMP in the cytosol. XMP:pyrophosphate phosphoribosyltransferase (EC 2.4.2.8), encoded by (peg.63) or (peg.1359).
- H2O + ATP + L-Glutamine + XMP -> PPi + AMP + L-Glutamate + H+ + GMP in the cytosol. Xanthosine-5'-phosphate:L-glutamine amido-ligase (AMP-forming) (EC 6.3.5.2), encoded by peg.215.
- ATP + GMP <-> ADP + GDP in the cytosol. ATP:(d)GMP phosphotransferase (EC 2.7.4.8), encoded by peg.4228.
- H2O + NAD + IMP <-> NADH + H+ + XMP in the cytosol. IMP:NAD+ oxidoreductase (EC 1.1.1.205), encoded by (peg.3034) or (peg.8) or (peg.3003).
- Phosphate + H+ + Inosine <-> HYXN + Ribose 1-phosphate in the cytosol. inosine:orthophosphate ribosyltransferase (EC 2.4.2.15), encoded by (peg.4378) or (peg.4003) or (peg.2538).
- Phosphate + H+ + Deoxyinosine <-> HYXN + deoxyribose-1-phosphate in the cytosol. Deoxyinosine:orthophosphate ribosyltransferase (EC 2.4.2.4), encoded by (peg.4378) or (peg.4003) or (peg.2538).
- PRPP + HYXN -> PPi + IMP in the cytosol. IMP:pyrophosphate phosphoribosyltransferase (EC 2.4.2.8), encoded by peg.63.
- GTP + L-Aspartate + IMP -> Phosphate + GDP + 2 H+ + Adenylosuccinate in the cytosol. IMP:L-aspartate ligase (GDP-forming) (EC 6.3.4.4), encoded by peg.5227.
- Adenylosuccinate <-> AMP + Fumarate in the cytosol. N6-(1,2-Dicarboxyethyl)AMP AMP-lyase (EC 4.3.2.2), encoded by peg.220.
- SAICAR <-> Fumarate + AICAR in the cytosol. 1-(5'-Phosphoribosyl)-5-amino-4-(N-succinocarboxamide)-imidazole (EC 4.3.2.2), encoded by peg.220.
- 10-Formyltetrahydrofolate + AICAR <-> Tetrahydrofolate + FAICAR in the cytosol. 10-Formyltetrahydrofolate:5'-phosphoribosyl-5-amino-4- (EC 2.1.2.3), encoded by peg.228.
- 10-Formyltetrahydrofolate + GAR <-> H+ + Tetrahydrofolate + N-Formyl-GAR in the cytosol. 10-Formyltetrahydrofolate:5'-phosphoribosylglycinamide (EC 2.1.2.2), encoded by peg.227.
- H2O + ATP + L-Glutamine + N-Formyl-GAR -> ADP + Phosphate + L-Glutamate + H+ + 5'-Phosphoribosylformylglycinamidine in the cytosol. 5'-Phosphoribosylformylglycinamide:L-glutamine amido-ligase (EC 6.3.5.3), encoded by peg.222 and peg.223 and peg.224.
- ATP + 5'-Phosphoribosylformylglycinamidine <-> ADP + Phosphate + H+ + AIR in the cytosol. 2-(Formamido)-N1-(5-phosphoribosyl)acetamidine cyclo-ligase (EC 6.3.3.1), encoded by peg.226.
- H2O + IMP <-> FAICAR in the cytosol. IMP 1,2-hydrolase (decyclizing) (EC 2.1.2.3, 3.5.4.10), encoded by peg.228.
- Phosphate + H+ + Deoxyguanosine <-> Guanine + deoxyribose-1-phosphate in the cytosol. Deoxyguanosine:orthophosphate ribosyltransferase (EC 2.4.2.4), encoded by (peg.4378) or (peg.4003) or (peg.2538).
- PRPP + Guanine -> PPi + GMP in the cytosol. GMP:pyrophosphate phosphoribosyltransferase (EC 2.4.2.7), encoded by peg.63.
- H2O + H+ + Guanine -> NH3 + XAN in the cytosol. Guanine aminohydrolase (EC 3.5.4.3), encoded by peg.869.
- Phosphate + H+ + Guanosine <-> Guanine + Ribose 1-phosphate in the cytosol. guanosine:orthophosphate ribosyltransferase (EC 2.4.2.15), encoded by (peg.4378) or (peg.4003) or (peg.2538).
- Phosphate + H+ + Adenosine <-> Adenine + Ribose 1-phosphate in the cytosol. Adenosine:orthophosphate ribosyltransferase (EC 2.4.2.1), encoded by (peg.4378) or (peg.4003) or (peg.2538).
- H2O + H+ + Adenine -> NH3 + HYXN in the cytosol. Adenine aminohydrolase (EC 3.5.4.2), encoded by (peg.319) or (peg.231).
- PRPP + Adenine -> PPi + AMP in the cytosol. AMP:pyrophosphate phosphoribosyltransferase (EC 2.4.2.8), encoded by peg.4616.
- Phosphate + H+ + Deoxyadenosine <-> Adenine + deoxyribose-1-phosphate in the cytosol. Deoxyadenosine:orthophosphate ribosyltransferase (EC 2.4.2.4), encoded by (peg.4378) or (peg.4003) or (peg.2538).
- H2O + ADPribose -> AMP + ribose-5-phosphate in the cytosol. ADPribose ribophosphohydrolase (EC 3.6.1.13), encoded by (peg.4385) or (peg.2110).
- ATP + IDP <-> ADP + ITP in the cytosol. ATP:nucleoside-diphosphate phosphatransferase (EC 2.7.4.6), encoded by peg.4311.
- H2O + ITP -> PPi + IMP in the cytosol. Inosine 5'-triphosphate pyrophosphohydrolase (EC 3.6.1.8), encoded by peg.53.
- H2O + 2',3'-Cyclic GMP -> Gp in the cytosol. 2',3'-Cyclic GMP 3'-nucleotidohydrolase (EC 3.1.4.16), encoded by peg.2653.
- H2O + 2 H+ + Allantoate -> CO2 + NH3 + Ureidoglycine in the cytosol. allantoate amidinohydrolase (decarboxylating) (EC 3.5.3.9), encoded by peg.3016.
- H2O + Ureidoglycine <-> NH3 + Ureidoglycolate in the cytosol. Ureidoglycine aminohydrolase (EC 3.5.3.9), encoded by peg.3016.
- H2O + XTP -> PPi + XMP in the cytosol. XTP pyrophosphohydrolase (EC 3.6.1.19), encoded by peg.53.
- H2O + L-Glutamine + PRPP -> PPi + L-Glutamate + 5-Phosphoribosylamine in the cytosol. 5-Phosphoribosylamine:pyrophosphate phosphoribosyltransferase (EC 2.4.2.14), encoded by peg.225.
- ATP + Glycine + 5-Phosphoribosylamine -> ADP + Phosphate + H+ + GAR in the cytosol. 5-Phospho-D-ribosylamine:glycine ligase (ADP-forming) (EC 6.3.4.13), encoded by peg.229.
- ATP + Sulfate + H+ <-> PPi + APS in the cytosol. ATP:sulfate adenylyltransferase (EC 2.7.7.4), encoded by peg.4892.
- ATP + APS <-> ADP + 3-phosphoadenylylsulfate in the cytosol. ATP:adenylylsulfate 3'-phosphotransferase (EC 2.7.1.25), encoded by peg.4891.
- ATP + AMP <-> 2 ADP in the cytosol. ATP:AMP phosphotransferase (EC 2.7.4.3), encoded by peg.128.
- H+ + 5'-Phosphoribosyl-4-carboxy-5-aminoimidazole -> CO2 + AIR in the cytosol. 1-(5-Phospho-D-ribosyl)-5-amino-4-imidazolecarboxylate carboxy-lyase (EC 4.1.1.21), encoded by peg.218 and peg.219.
- ATP + Deoxyadenosine <-> ADP + dAMP in the cytosol. ATP:deoxyadenosine 5'-phosphotransferase (EC 2.7.1.76), encoded by (peg.13 and peg.14) or (peg.13 and peg.14).
- ATP + dAMP <-> ADP + dADP in the cytosol. ATP:AMP phosphotransferase (EC 2.7.4.3), encoded by peg.128.
- ATP + dADP <-> ADP + dATP in the cytosol. ATP:nucleoside-diphosphate phosphatransferase (EC 2.7.4.6), encoded by peg.4311.
- H2O + dITP -> PPi + dIMP in the cytosol. 2'-Deoxyinosine-5'-triphosphate pyrophosphohydrolase (EC 3.6.1.19), encoded by peg.53.
- GDP + trdrd -> H2O + dGDP + trdox in the cytosol. Ribonucleotide reductase: GDP (EC 1.17.4.1), encoded by peg.4870 and peg.4871.
- ATP + dGMP <-> ADP + dGDP in the cytosol. ATP:(d)GMP phosphotransferase (EC 2.7.4.8), encoded by peg.4228.
- ATP + dGDP <-> ADP + dGTP in the cytosol. ATP:nucleoside-diphosphate phosphatransferase (EC 2.7.4.6), encoded by peg.4311.
- H2O + dGTP -> PPi + dGMP in the cytosol. 2'-Deoxyguanosine 5'-triphosphate pyrophosphohydrolase (EC 3.6.1.19), encoded by peg.53.
- ATP + Deoxyguanosine <-> ADP + dGMP in the cytosol. ATP:deoxyguanosine 5'-phosphotransferase (EC 2.7.1.113), encoded by (peg.13 and peg.14) or (peg.13 and peg.14).
- H2O + dGTP -> H+ + Deoxyguanosine + Triphosphate in the cytosol. dGTP triphosphohydrolase (EC 3.1.5.1), encoded by (peg.3520) or (peg.5163).
- ATP -> PPi + cAMP in the cytosol. ATP pyrophosphate-lyase (cyclizing) (EC 4.6.1.1), encoded by peg.640.
- ATP + GTP <-> AMP + Guanosine 5'-triphosphate,3'-diphosphate in the cytosol. ATP:GTP 3'-pyrophosphotransferase (EC 2.7.6.5), encoded by (peg.4615) or (peg.642) or (peg.2356).
- ADP + trdrd -> H2O + dADP + trdox in the cytosol. Ribonucleotide reductase: ADP (EC 1.17.4.1), encoded by peg.4870 and peg.4871.
- H2O + GTP -> PPi + GMP in the cytosol. Guanosine 5'-triphosphate pyrophosphohydrolase (EC 3.6.1.8), encoded by peg.53.
- H2O + 2',3'-Cyclic AMP -> 3'-AMP in the cytosol. 2',3'-Cyclic AMP 3'-nucleotidohydrolase (EC 3.1.4.16), encoded by peg.2653.
- ATP + L-Aspartate + 5'-Phosphoribosyl-4-carboxy-5-aminoimidazole -> ADP + Phosphate + 2 H+ + SAICAR in the cytosol. 1-(5-Phosphoribosyl)-5-amino-4-carboxyimidazole:L-aspartate ligase (EC 6.3.2.6), encoded by peg.221.
- ATP + GDP <-> ADP + GTP in the cytosol. ATP:nucleoside-diphosphate phosphatransferase (EC 2.7.4.6), encoded by peg.4311.
- H2O + 2 H+ + Urea -> CO2 + 2 NH3 in the cytosol. Urea amidohydrolase (EC 3.5.1.5), encoded by peg.2966 and peg.2967 and peg.2968 and peg.2969 and peg.2970 and peg.2971 and peg.2972.
- H2O + ATP -> ADP + Phosphate + H+ in the cytosol. ATP phosphohydrolase (protein-secreting) (EC 3.6.1.3), spontaneous (no gene).
- H+ + 5-Hydroxy-2-oxo-4-ureido-2,5-dihydro-1H-imidazole-5-carboxylate -> CO2 + (R)-Allantoin in the cytosol. rxn04457, spontaneous (no gene).
- H+ + 5-Hydroxy-2-oxo-4-ureido-2,5-dihydro-1H-imidazole-5-carboxylate -> CO2 + Allantoin in the cytosol. rxn04456 (EC 4.1.1.-), spontaneous (no gene).

Genes: peg.222, peg.223, peg.224, peg.473, peg.1526, peg.4378, peg.4003, peg.2538, peg.4385, peg.2110, peg.13, peg.14, peg.4311, peg.215, peg.2518, peg.2519, peg.2520, peg.2653, peg.220, peg.226, peg.3016, peg.53, peg.225, peg.3034, peg.8, peg.3003, peg.319, peg.231, peg.4892, peg.128, peg.228, peg.218, peg.219, peg.63, peg.4616, peg.4870, peg.4871, peg.5227, peg.640, peg.4615, peg.642, peg.2356, peg.4891, peg.227, peg.869, peg.3520, peg.5163, peg.4228, peg.229, peg.221, peg.1359, peg.2966, peg.2967, peg.2968, peg.2969, peg.2970, peg.2971, peg.2972

Subsystem: Purine metabolism